AGORA 1.03 Eubacterium brachy ATCC 33089: Alanine and aspartate metabolism
Organism: Eubacterium brachy ATCC 33089
6 reactions and 8 genes.

1. Alanine Racemase (ALAR), EC 5.1.1.1
   L-alanine ⇌ D-alanine  (cytosol)
   Genes: g.209880.CDS.828 or g.209880.CDS.448

2. D-alanine--D-alanine ligase (EC 6.3.2.4) (ALAALA)
   2 D-alanine + ATP → ADP + D-Alanyl-D-alanine + H+ + phosphate  (cytosol)
   Genes: unknown gene

3. Asparagine Synthase (Glutamine-Hydrolysing) (ASNS1), EC 6.3.5.4
   L-aspartate(1-) + ATP + L-glutamine + H2O → AMP + L-asparagine + L-glutamate(1-) + H+ + Diphosphate  (cytosol)
   Genes: g.209880.CDS.650

4. L-Asparagine Amidohydrolase / Cyanoamino Acid Metabolism / Nitrogen Metabolism Ec:3.5.1.1 Ec:3.5.1.38 (r0127)
   L-asparagine + H2O → L-aspartate(1-) + Ammonium  (cytosol)
   Genes: g.209880.CDS.178

5. asparagine synthetase (ASNS2), EC 6.3.1.1, 6.3.5.4
   L-aspartate(1-) + ATP + Ammonium → AMP + L-asparagine + H+ + Diphosphate  (cytosol)
   Genes: g.209880.CDS.951

6. Aspartate Transaminase (ASPTA), EC 2.6.1.1
   2-Oxoglutarate + L-aspartate(1-) ⇌ L-glutamate(1-) + Oxaloacetate  (cytosol)
   Genes: g.209880.CDS.857 or g.209880.CDS.43 or g.209880.CDS.215

Genes: g.209880.CDS.828, g.209880.CDS.448, g.209880.CDS.650, g.209880.CDS.951, g.209880.CDS.857, g.209880.CDS.43, g.209880.CDS.215, g.209880.CDS.178